Pathway: Streptomycin biosynthesis - Aggregatibacter aphrophilus NJ8700
KEGG pathway aap00521
Organism: Aggregatibacter aphrophilus NJ8700 (Prokaryotes > Bacteria > other Gammaproteobacteria > Aggregatibacter)
Projected from a reference pathway through KEGG orthologs, so not all of it need apply to this organism.
Class: Metabolism > Biosynthesis of other secondary metabolites

Streptomycin is an aminocyclitol-aminoglycoside antibiotic produced by Streptomyces griseus. Streptomycin consists of aminocyclitol (streptidine), 6-deoxyhexose (streptose), and N-methyl-L-glucosamine moieties, which are formed by independent biosynthetic pathways. All of the moieties are derived from D-glucose. The streptidine moiety is synthesized via myo-inositol, which is then oxidized at C-1 and transaminated to give scyllo-inosamine. After phosphorylation, the compound is transamidinated by arginine. The same procedure is repeated at the C-3 position. The streptose moiety is made from D-glucose via a dTDP-glucose pathway. The exact biosynthetic route for the N-methyl-L-glucosamine moiety is unknown, though the biosynthetic gene cluster have been proposed.

Reactions:
dTDP-glucose => dTDP-4-oxo-6-deoxy-D-glucose. dTDP-glucose <=> dTDP-4-oxo-6-deoxy-D-glucose + H2O (R06513, EC 4.2.1.46). Catalysed by dTDP-glucose 4,6-dehydratase: NT05HA_0642.
1D-myo-Inositol 3-phosphate => myo-Inositol. 1D-myo-Inositol 3-phosphate + H2O <=> myo-Inositol + Orthophosphate (R01187, EC 3.1.3.25). Catalysed by myo-inositol-1(or 4)-monophosphatase: NT05HA_1198, NT05HA_1316.
myo-Inositol => 2,4,6/3,5-Pentahydroxycyclohexanone. myo-Inositol + NAD+ <=> 2,4,6/3,5-Pentahydroxycyclohexanone + NADH + H+ (R01183, EC 1.1.1.18). Catalysed by myo-inositol 2-dehydrogenase / D-chiro-inositol 1-dehydrogenase: NT05HA_1322.
